Biosynthesis of cofactors - Bradyrhizobium daqingense (part 2 of 2)
KEGG pathway bdg01240
Organism: Bradyrhizobium daqingense (Prokaryotes > Bacteria > Alphaproteobacteria > Bradyrhizobium)
Projected from a reference pathway through KEGG orthologs, so not all of it need apply to this organism.
Only part of this genome's gene assignments is listed here.

## Pyridoxal phosphate biosynthesis, erythrose-4P => pyridoxal-P (module M00124, partly present)
(7) Pyridoxine phosphate => Pyridoxal phosphate. Pyridoxine phosphate + Oxygen <=> Hydrogen peroxide + Pyridoxal phosphate (R00278, EC 1.4.3.5). Catalysed by pyridoxamine 5'-phosphate oxidase: pdxH (LPJ38_16045).

## Siroheme biosynthesis, glutamyl-tRNA => siroheme (module M00846, partly present)
(1) L-Glutamyl-tRNA(Glu) => (S)-4-Amino-5-oxopentanoate. Reaction R04109.
(2) (S)-4-Amino-5-oxopentanoate => 5-Aminolevulinate. Reaction R02272.
(3) 5-Aminolevulinate => Porphobilinogen. Reaction R00036 (hemB), as in step 4 of module M00121.
(4) Porphobilinogen => Hydroxymethylbilane. Reaction R00084 (hemC), as in step 5 of module M00121.
(5) Hydroxymethylbilane => Uroporphyrinogen III. Reaction R03165.
(6) Uroporphyrinogen III => Precorrin 2. Reaction R03194 (cysG, cobA), as in step 1 of module M00925.
(7) Precorrin 2 => Sirohydrochlorin. Precorrin 2 + NAD+ <=> Sirohydrochlorin + NADH + H+ (R03947, EC 1.3.1.76). Catalysed by uroporphyrin-III C-methyltransferase / precorrin-2 dehydrogenase / sirohydrochlorin ferrochelatase: cysG.
(8) Sirohydrochlorin => Siroheme. Siroheme + 2 H+ <=> Fe2+ + Sirohydrochlorin (R02864, EC 4.99.1.4). Catalysed by uroporphyrin-III C-methyltransferase / precorrin-2 dehydrogenase / sirohydrochlorin ferrochelatase: cysG.

## NAD biosynthesis, tryptophan => quinolinate => NAD (module M00912, partly present)
(1) L-Tryptophan => L-Formylkynurenine. L-Tryptophan + Oxygen <=> L-Formylkynurenine (R00678, EC 1.13.11.11). Catalysed by tryptophan 2,3-dioxygenase: kynA (LPJ38_22830).
(2) L-Formylkynurenine => L-Kynurenine. L-Formylkynurenine + H2O <=> Formate + L-Kynurenine (R01959, EC 3.5.1.9). Catalysed by arylformamidase: LPJ38_22825.
(3) L-Kynurenine => 3-Hydroxy-L-kynurenine. Reaction R01960.
(4) 3-Hydroxy-L-kynurenine => 3-Hydroxyanthranilate. 3-Hydroxy-L-kynurenine + H2O <=> 3-Hydroxyanthranilate + L-Alanine (R02668, EC 3.7.1.3). Catalysed by kynureninase: kynU (LPJ38_22835).
(5) 3-Hydroxyanthranilate => 2-Amino-3-carboxymuconate semialdehyde. Reaction R02665.
(6) 2-Amino-3-carboxymuconate semialdehyde => Quinolinate. Quinolinate + H2O <=> 2-Amino-3-carboxymuconate semialdehyde (R04293). Non-enzymatic.
(7) Quinolinate => Nicotinate D-ribonucleotide. Nicotinate D-ribonucleotide + Diphosphate + CO2 <=> Quinolinate + 5-Phospho-alpha-D-ribose 1-diphosphate (R03348, EC 2.4.2.19). Catalysed by nicotinate-nucleotide pyrophosphorylase (carboxylating): nadC (LPJ38_15495).
(8) Nicotinate D-ribonucleotide => Deamino-NAD+. Reaction R03005.
(9) Deamino-NAD+ => NAD+. ATP + Deamino-NAD+ + Ammonia <=> AMP + Diphosphate + NAD+ (R00189, EC 6.3.1.5). Catalysed by NAD+ synthase: LPJ38_21085.

## NAD biosynthesis, aspartate => quinolinate => NAD (module M00115, partly present)
(1) L-Aspartate => Iminoaspartate. L-Aspartate + Oxygen <=> Iminoaspartate + Hydrogen peroxide (R00481, EC 1.4.3.16). Catalysed by L-aspartate oxidase: LPJ38_15500.
(2) Iminoaspartate => Quinolinate. Quinolinate + 2 H2O + Orthophosphate <=> Iminoaspartate + Glycerone phosphate (R04292, EC 2.5.1.72). Catalysed by quinolinate synthase: nadA (LPJ38_15505).
(3) Quinolinate => Nicotinate D-ribonucleotide. Reaction R03348 (nadC), as in step 7 of module M00912.
(4) Nicotinate D-ribonucleotide => Deamino-NAD+. Reaction R03005.
(5) Deamino-NAD+ => NAD+. Reaction R00189 (LPJ38_21085), as in step 9 of module M00912.

## Pyrimidine ribonucleotide biosynthesis, UMP => UDP/UTP,CDP/CTP (module M00052, partly present)
(1) UMP <=> UDP. ATP + UMP <=> ADP + UDP (R00158, EC 2.7.4.22). Catalysed by uridylate kinase: pyrH (LPJ38_26025).
(2) UDP <=> UTP. ATP + UDP <=> ADP + UTP (R00156, EC 2.7.4.6). Catalysed by nucleoside-diphosphate kinase: ndk.
(3) UTP => CTP. Reaction R00571 or R00573.
(4) CTP <=> CDP. ATP + CDP <=> ADP + CTP (R00570, EC 2.7.4.6). Catalysed by nucleoside-diphosphate kinase: ndk.

## C1-unit interconversion, prokaryotes (module M00140, partly present)
(1) Tetrahydrofolate => 5,10-Methylenetetrahydrofolate. 5,10-Methylenetetrahydrofolate + Glycine + H2O <=> Tetrahydrofolate + L-Serine (R00945, EC 2.1.2.1). Catalysed by glycine hydroxymethyltransferase: LPJ38_27210.
(2) 5,10-Methylenetetrahydrofolate <=> 5,10-Methenyltetrahydrofolate. 5,10-Methylenetetrahydrofolate + NADP+ <=> 5,10-Methenyltetrahydrofolate + NADPH (R01220, EC 1.5.1.5). Catalysed by methylenetetrahydrofolate dehydrogenase (NADP+) / methenyltetrahydrofolate cyclohydrolase: folD (LPJ38_04800).
(3) 5,10-Methenyltetrahydrofolate <=> 10-Formyltetrahydrofolate. 5,10-Methenyltetrahydrofolate + H2O <=> 10-Formyltetrahydrofolate + H+ (R01655, EC 3.5.4.9). Catalysed by methylenetetrahydrofolate dehydrogenase (NADP+) / methenyltetrahydrofolate cyclohydrolase: folD.
(4) 10-Formyltetrahydrofolate => Tetrahydrofolate. Reaction R00943.

## Thiamine biosynthesis, archaea, AIR (+ NAD+) => TMP/TPP (module M00896, partly present)
(1) Glycine + NAD+ => ADP-5-ethyl-4-methylthiazole-2-carboxylate. Reaction R12026.
(2) ADP-5-ethyl-4-methylthiazole-2-carboxylate => 2-(2-Carboxy-4-methylthiazol-5-yl)ethyl phosphate. Reaction R10711.
(3) New starting compound: Aminoimidazole ribotide => 4-Amino-2-methyl-5-(phosphooxymethyl)pyrimidine. Aminoimidazole ribotide + S-Adenosyl-L-methionine <=> 4-Amino-2-methyl-5-(phosphooxymethyl)pyrimidine + 5'-Deoxyadenosine + L-Methionine + Formate + CO (R03472, EC 4.1.99.17). Catalysed by phosphomethylpyrimidine synthase: thiC (LPJ38_14090).
(4) 4-Amino-2-methyl-5-(phosphooxymethyl)pyrimidine => 4-Amino-5-hydroxymethyl-2-methylpyrimidine diphosphate. ATP + 4-Amino-2-methyl-5-(phosphooxymethyl)pyrimidine <=> ADP + 4-Amino-5-hydroxymethyl-2-methylpyrimidine diphosphate (R04509, EC 2.7.4.7). Catalysed by hydroxymethylpyrimidine/phosphomethylpyrimidine kinase: thiD (LPJ38_31545).
(5) 4-Amino-5-hydroxymethyl-2-methylpyrimidine diphosphate + 2-(2-Carboxy-4-methylthiazol-5-yl)ethyl phosphate => Thiamin monophosphate. Reaction R10712.
(6) Thiamin monophosphate => Thiamin diphosphate. ATP + Thiamin monophosphate <=> ADP + Thiamin diphosphate (R00617, EC 2.7.4.16). Catalysed by thiamine-monophosphate kinase: thiL (LPJ38_27180).

## Further reactions
  Cobalt-factor III => Cobalt-precorrin 4. S-Adenosyl-L-methionine + Cobalt-factor III + Reduced acceptor <=> S-Adenosyl-L-homocysteine + Cobalt-precorrin 4 + Acceptor (R11580, EC 2.1.1.272). Catalysed by precorrin-3B C17-methyltransferase / cobalt-factor III methyltransferase: cobJ.
  Cobalt-precorrin 4 => Cobalt-precorrin 5A. Cobalt-precorrin 4 + S-Adenosyl-L-methionine <=> Cobalt-precorrin 5A + S-Adenosyl-L-homocysteine (R05810, EC 2.1.1.271). Catalysed by precorrin-4/cobalt-precorrin-4 C11-methyltransferase: cobM.
  Cobalt-dihydro-precorrin 6 => Cobalt-precorrin 7. Cobalt-dihydro-precorrin 6 + S-Adenosyl-L-methionine <=> Cobalt-precorrin 7 + S-Adenosyl-L-homocysteine + CO2 (R07774, EC 2.1.1.196). Catalysed by precorrin-6B C5,15-methyltransferase / cobalt-precorrin-6B C5,C15-methyltransferase: cbiE.
  Cobalt-precorrin 7 => Cobalt-precorrin 8. Cobalt-precorrin 7 + S-Adenosyl-L-methionine <=> Cobalt-precorrin 8 + S-Adenosyl-L-homocysteine (R07775, EC 2.1.1.289). Catalysed by precorrin-6B C5,15-methyltransferase / cobalt-precorrin-6B C5,C15-methyltransferase: cbiE.
  Cobyrinate => Cob(II)yrinate a,c diamide. Cobyrinate + 2 L-Glutamine + 2 ATP + 2 H2O <=> Cob(II)yrinate a,c diamide + 2 L-Glutamate + 2 ADP + 2 Orthophosphate (R05815, EC 6.3.5.11). Catalysed by cobyrinic acid a,c-diamide synthase: LPJ38_19175.
  GTP => 2,5-Diamino-6-(5-phospho-D-ribosylamino)pyrimidin-4(3H)-one. GTP + 4 H2O <=> Formate + 2,5-Diamino-6-(5-phospho-D-ribosylamino)pyrimidin-4(3H)-one + 2 Orthophosphate (R00425, EC 3.5.4.25). Catalysed by 3,4-dihydroxy 2-butanone 4-phosphate synthase / GTP cyclohydrolase II: ribB (LPJ38_15935).
  2,5-Diamino-6-(5-phospho-D-ribosylamino)pyrimidin-4(3H)-one => 5-Amino-6-(5'-phosphoribosylamino)uracil. 2,5-Diamino-6-(5-phospho-D-ribosylamino)pyrimidin-4(3H)-one + H2O <=> 5-Amino-6-(5'-phosphoribosylamino)uracil + Ammonia (R03459, EC 3.5.4.26). Catalysed by diaminohydroxyphosphoribosylaminopyrimidine deaminase / 5-amino-6-(5-phosphoribosylamino)uracil reductase: ribD (LPJ38_27200).
  5-Amino-6-(5'-phosphoribosylamino)uracil => 5-Amino-6-(5'-phospho-D-ribitylamino)uracil. 5-Amino-6-(5'-phospho-D-ribitylamino)uracil + NADP+ <=> 5-Amino-6-(5'-phosphoribosylamino)uracil + NADPH + H+ (R03458, EC 1.1.1.193). Catalysed by diaminohydroxyphosphoribosylaminopyrimidine deaminase / 5-amino-6-(5-phosphoribosylamino)uracil reductase: ribD.
  D-Ribulose 5-phosphate => L-3,4-Dihydroxybutan-2-one 4-phosphate. D-Ribulose 5-phosphate <=> L-3,4-Dihydroxybutan-2-one 4-phosphate + Formate (R07281, EC 4.1.99.12). Catalysed by 3,4-dihydroxy 2-butanone 4-phosphate synthase / GTP cyclohydrolase II: ribB.
  Riboflavin => FMN. ATP + Riboflavin <=> ADP + FMN (R00549, EC 2.7.1.26). Catalysed by riboflavin kinase / FMN adenylyltransferase: LPJ38_10555.
  FMN => FAD. ATP + FMN <=> Diphosphate + FAD (R00161, EC 2.7.7.2). Catalysed by riboflavin kinase / FMN adenylyltransferase: LPJ38_10555.
  1-Deoxy-D-xylulose 5-phosphate + Iminoglycine + Thiocarboxy-[sulfur-carrier protein] => 2-[(2R,5Z)-2-Carboxy-4-methylthiazol-5(2H)-ylidene]ethyl phosphate. 1-Deoxy-D-xylulose 5-phosphate + Iminoglycine + Thiocarboxy-[sulfur-carrier protein] <=> 2-[(2R,5Z)-2-Carboxy-4-methylthiazol-5(2H)-ylidene]ethyl phosphate + Sulfur-carrier protein + 2 H2O (R10247, EC 2.8.1.10). Catalysed by thiazole synthase: LPJ38_14100.
  Demethylmenaquinol => Menaquinol. Demethylmenaquinol + S-Adenosyl-L-methionine <=> Menaquinol + S-Adenosyl-L-homocysteine (R09736, EC 2.1.1.163). Catalysed by demethylmenaquinone methyltransferase / 2-methoxy-6-polyprenyl-1,4-benzoquinol methylase: ubiE.
  Coproporphyrin III => Fe-coproporphyrin III. Fe-coproporphyrin III + 2 H+ <=> Coproporphyrin III + Fe2+ (R11329, EC 4.99.1.9). Catalysed by protoporphyrin/coproporphyrin ferrochelatase: hemH.
  Glycine => 5-Aminolevulinate. Succinyl-CoA + Glycine <=> 5-Aminolevulinate + CoA + CO2 (R00830, EC 2.3.1.37). Catalysed by 5-aminolevulinate synthase: hemA (LPJ38_01210).
  7,8-Dihydroneopterin => 6-(Hydroxymethyl)-7,8-dihydropterin. 7,8-Dihydroneopterin <=> Glycolaldehyde + 6-(Hydroxymethyl)-7,8-dihydropterin (R03504, EC 4.1.2.25). Catalysed by 7,8-dihydroneopterin aldolase/epimerase/oxygenase: folB (LPJ38_18270).
  6-(Hydroxymethyl)-7,8-dihydropterin => Dihydropteroate. 6-(Hydroxymethyl)-7,8-dihydropterin + 4-Aminobenzoate <=> Dihydropteroate + H2O (R03066, EC 2.5.1.15). Catalysed by dihydropteroate synthase: folP (LPJ38_18275).
  6-Hydroxymethyl-7,8-dihydropterin diphosphate => Dihydropteroate. 6-Hydroxymethyl-7,8-dihydropterin diphosphate + 4-Aminobenzoate <=> Diphosphate + Dihydropteroate (R03067, EC 2.5.1.15). Catalysed by dihydropteroate synthase: folP.
  UDP-glucose => UDP-glucuronate. UDP-glucose + H2O + 2 NAD+ <=> UDP-glucuronate + 2 NADH + 2 H+ (R00286, EC 1.1.1.22). Catalysed by UDPglucose 6-dehydrogenase: LPJ38_07970.
  L-Gulonate => L-Gulono-1,4-lactone. L-Gulono-1,4-lactone + H2O <=> L-Gulonate (R02933, EC 3.1.1.17). Catalysed by gluconolactonase: LPJ38_05665, LPJ38_13910, LPJ38_15125, LPJ38_17120, LPJ38_17160, LPJ38_17815, LPJ38_19455, LPJ38_35340.
  Thiamin monophosphate => Thiamine. Thiamin monophosphate + H2O <=> Thiamine + Orthophosphate (R02135, EC 3.1.3.1). Catalysed by alkaline phosphatase: LPJ38_04930.
  L-Glutamine => Carbamoyl phosphate. 2 ATP + L-Glutamine + HCO3- + H2O <=> 2 ADP + Orthophosphate + L-Glutamate + Carbamoyl phosphate (R00575, EC 6.3.5.5). Catalysed by carbamoyl-phosphate synthase large subunit: carB (LPJ38_11110); carbamoyl-phosphate synthase small subunit: carA (LPJ38_11145).
  Carbamoyl phosphate => N-Carbamoyl-L-aspartate. Carbamoyl phosphate + L-Aspartate <=> Orthophosphate + N-Carbamoyl-L-aspartate (R01397, EC 2.1.3.2). Catalysed by aspartate carbamoyltransferase catalytic subunit: LPJ38_27510.
  N-Carbamoyl-L-aspartate => (S)-Dihydroorotate. (S)-Dihydroorotate + H2O <=> N-Carbamoyl-L-aspartate (R01993, EC 3.5.2.3). Catalysed by dihydroorotase: LPJ38_19740.
  Orotate + 5-Phospho-alpha-D-ribose 1-diphosphate => Orotidine 5'-phosphate. Orotidine 5'-phosphate + Diphosphate <=> Orotate + 5-Phospho-alpha-D-ribose 1-diphosphate (R01870, EC 2.4.2.10). Catalysed by orotate phosphoribosyltransferase: pyrE (LPJ38_07945).
  Orotidine 5'-phosphate => UMP. Orotidine 5'-phosphate <=> UMP + CO2 (R00965, EC 4.1.1.23). Catalysed by orotidine-5'-phosphate decarboxylase: pyrF (LPJ38_04135).
  GTP => (8S)-3',8-Cyclo-7,8-dihydroguanosine 5'-triphosphate. GTP + S-Adenosyl-L-methionine + Reduced acceptor <=> (8S)-3',8-Cyclo-7,8-dihydroguanosine 5'-triphosphate + 5'-Deoxyadenosine + L-Methionine + Acceptor (R09394, EC 4.1.99.22). Catalysed by GTP 3',8-cyclase: moaA (LPJ38_20980).
  (8S)-3',8-Cyclo-7,8-dihydroguanosine 5'-triphosphate => Precursor Z. (8S)-3',8-Cyclo-7,8-dihydroguanosine 5'-triphosphate + H2O <=> Precursor Z + Diphosphate (R11372, EC 4.6.1.17). Catalysed by cyclic pyranopterin monophosphate synthase: moaC (LPJ38_25830).
  Molybdopterin => Adenylated molybdopterin. ATP + Molybdopterin <=> Diphosphate + Adenylated molybdopterin (R09726, EC 2.7.7.75). Catalysed by molybdopterin adenylyltransferase: moaB (LPJ38_15350).
  3-Aminopropanal => beta-Alanine. 3-Aminopropanal + NAD+ + H2O <=> beta-Alanine + NADH + H+ (R00904, EC 1.2.1.3). Catalysed by aldehyde dehydrogenase (NAD+): LPJ38_10000, LPJ38_17155, LPJ38_21060.
  8-Amino-7-(carboxyamino)nonanoate => Dethiobiotin. 8-Amino-7-(carboxyamino)nonanoate + ATP <=> Dethiobiotin + ADP + Orthophosphate (R12934, EC 6.3.3.3). Catalysed by dethiobiotin synthetase: bioD.
  7,8-Dihydroneopterin 3'-triphosphate => 7,8-Dihydroneopterin. 7,8-Dihydroneopterin 3'-triphosphate + 3 H2O <=> 7,8-Dihydroneopterin + 3 Orthophosphate (R04620, EC 3.1.3.1). Catalysed by alkaline phosphatase: LPJ38_04930; alkaline phosphatase D: LPJ38_04870, LPJ38_15895.
  Chorismate => 4-Amino-4-deoxychorismate. Chorismate + L-Glutamine <=> 4-Amino-4-deoxychorismate + L-Glutamate (R01716, EC 2.6.1.85). Catalysed by para-aminobenzoate synthetase component I: pabB (LPJ38_35645).
  Heme => Heme O. Heme + H2O + trans,trans-Farnesyl diphosphate <=> Heme O + Diphosphate (R07411, EC 2.5.1.141). Catalysed by heme o synthase: LPJ38_01360.
  Heme O => Heme A. Heme O + H2O + 2 Acceptor <=> Heme A + 2 Reduced acceptor (R07412, EC 1.17.99.9). Catalysed by heme a synthase: LPJ38_26660.
  GTP => 7,8-Dihydroneopterin 3'-triphosphate. GTP + H2O <=> 7,8-Dihydroneopterin 3'-triphosphate + Formate (R00424, EC 3.5.4.16). Catalysed by GTP cyclohydrolase IA: folE (LPJ38_17915), folE (LPJ38_29710).
  7,8-Dihydroneopterin 3'-triphosphate => 6-Pyruvoyltetrahydropterin. 7,8-Dihydroneopterin 3'-triphosphate <=> 6-Pyruvoyltetrahydropterin + Triphosphate (R04286, EC 4.2.3.12). Catalysed by 6-pyruvoyltetrahydropterin/6-carboxytetrahydropterin synthase: LPJ38_15195.
  UDP-glucuronate <=> UDP-D-galacturonate (R01385, EC 5.1.3.6). Catalysed by UDP-glucuronate 4-epimerase: LPJ38_31605.
  Thiamine => 5-(2-Hydroxyethyl)-4-methylthiazole + 4-Amino-5-hydroxymethyl-2-methylpyrimidine. Thiamine + H2O <=> 4-Amino-5-hydroxymethyl-2-methylpyrimidine + 5-(2-Hydroxyethyl)-4-methylthiazole + H+ (R02133, EC 3.5.99.2). Catalysed by thiaminase (transcriptional activator TenA): tenA (LPJ38_11035).
  4-Amino-5-hydroxymethyl-2-methylpyrimidine => 4-Amino-2-methyl-5-(phosphooxymethyl)pyrimidine. ATP + 4-Amino-5-hydroxymethyl-2-methylpyrimidine <=> ADP + 4-Amino-2-methyl-5-(phosphooxymethyl)pyrimidine (R03471, EC 2.7.1.49). Catalysed by hydroxymethylpyrimidine/phosphomethylpyrimidine kinase: thiD.
  Enzyme N6-(dihydrolipoyl)lysine <=> Enzyme N6-(lipoyl)lysine. Enzyme N6-(dihydrolipoyl)lysine + NAD+ <=> Enzyme N6-(lipoyl)lysine + NADH + H+ (R07618, EC 1.8.1.4). Catalysed by dihydrolipoyl dehydrogenase: lpdA (LPJ38_05315), lpdA (LPJ38_19845), lpdA (LPJ38_25700).
  Pyridoxal <=> Pyridoxal phosphate. ATP + Pyridoxal <=> ADP + Pyridoxal phosphate (R00174, EC 2.7.1.35). Catalysed by pyridoxine kinase: pdxY (LPJ38_23190).
  L-Methionine => S-Adenosyl-L-methionine. Orthophosphate + Diphosphate + S-Adenosyl-L-methionine <=> ATP + L-Methionine + H2O (R00177, EC 2.5.1.6). Catalysed by S-adenosylmethionine synthetase: metK (LPJ38_31740).
  Nicotinamide => Nicotinate. Nicotinamide + H2O <=> Nicotinate + Ammonia (R01268, EC 3.5.1.19). Catalysed by nicotinamidase/pyrazinamidase: pncA (LPJ38_04165), pncA (LPJ38_24830).
  Nicotinate => Nicotinate D-ribonucleotide. Nicotinate D-ribonucleotide + Diphosphate + ADP + Orthophosphate <=> Nicotinate + 5-Phospho-alpha-D-ribose 1-diphosphate + ATP + H2O + H+ (R01724, EC 6.3.4.21). Catalysed by nicotinate phosphoribosyltransferase: pncB (LPJ38_34565).
  Cob(I)alamin => Cobamide coenzyme. ATP + Cob(I)alamin <=> Triphosphate + Cobamide coenzyme (R01492, EC 2.5.1.17). Catalysed by cob(I)alamin adenosyltransferase: cobO.
  Pyridoxine <=> Pyridoxine phosphate. ATP + Pyridoxine <=> ADP + Pyridoxine phosphate (R01909, EC 2.7.1.35). Catalysed by pyridoxine kinase: pdxY.
  3-(4-Hydroxyphenyl)pyruvate => Homogentisate. 3-(4-Hydroxyphenyl)pyruvate + Oxygen <=> Homogentisate + CO2 (R02521, EC 1.13.11.27). Catalysed by 4-hydroxyphenylpyruvate dioxygenase: hppD (LPJ38_16460), hppD (LPJ38_19820).
  L-Cysteine => [Enzyme]-S-sulfanylcysteine. [Enzyme]-cysteine + L-Cysteine <=> [Enzyme]-S-sulfanylcysteine + L-Alanine (R07460, EC 2.8.1.7). Catalysed by cysteine desulfurase: LPJ38_23525, nifS (LPJ38_37120).
  Reduced FMN => Dimethylbenzimidazole. Reduced FMN + Oxygen <=> Dimethylbenzimidazole + D-Erythrose 4-phosphate + H2O (R09083, EC 1.13.11.79). Catalysed by 5,6-dimethylbenzimidazole synthase: bluB (LPJ38_19085).

## Other genes on the map
  folK (LPJ38_18265): 2-amino-4-hydroxy-6-hydroxymethyldihydropteridine diphosphokinase [K00950; EC 2.7.6.3]

## Modules complete in this genome
  Adenine ribonucleotide biosynthesis, IMP => ADP,ATP (M00049)
  Glutathione biosynthesis, glutamate => glutathione (M00118)
  Pantothenate biosynthesis, valine/L-aspartate => pantothenate (M00119)
  Coenzyme A biosynthesis, pantothenate => CoA (M00120)
  Cobalamin biosynthesis, cobyrinate a,c-diamide => cobalamin (M00122)
  Biotin biosynthesis, pimeloyl-ACP/CoA => biotin (M00123)
  Lipoic acid biosynthesis, plants and bacteria, octanoyl-ACP => dihydrolipoyl-E2/H (M00881)
